# Phosphatidylcholine Biosynthesis PC(18:3(9Z,12Z,15Z)/18:2(9Z,12Z)) (SMP0166474)

Organism: Rattus norvegicus
Category: Metabolite Pathway / Metabolic

## Reactions among these elements
1. Ethanolamine + Adenosine triphosphate => O-Phosphoethanolamine + Adenosine diphosphate + Hydrogen Ion; enzyme: Choline/ethanolamine kinase (Chka)
2. Cytidine triphosphate + O-Phosphoethanolamine => Pyrophosphate + CDP-ethanolamine; enzyme: Ethanolamine-phosphate cytidylyltransferase (Pcyt2)
3. CDP-ethanolamine + DG(18:3(9Z,12Z,15Z)/18:2(9Z,12Z)/0:0) => Cytidine monophosphate + PE(18:3(9Z,12Z,15Z)/18:2(9Z,12Z)); enzyme: Choline/ethanolaminephosphotransferase
4. S-Adenosylmethionine + PE(18:3(9Z,12Z,15Z)/18:2(9Z,12Z)) => S-Adenosylhomocysteine + PE-NMe(18:3(9Z,12Z,15Z)/18:2(9Z,12Z)); enzyme: Phosphatidylethanolamine N-methyltransferase
5. PE-NMe(18:3(9Z,12Z,15Z)/18:2(9Z,12Z)) + S-Adenosylmethionine => PE-NMe2(18:3(9Z,12Z,15Z)/18:2(9Z,12Z)) + S-Adenosylhomocysteine; enzyme: Phosphatidylethanolamine N-methyltransferase
6. S-Adenosylmethionine + PE-NMe2(18:3(9Z,12Z,15Z)/18:2(9Z,12Z)) => S-Adenosylhomocysteine + PC(18:3(9Z,12Z,15Z)/18:2(9Z,12Z)); enzyme: Phosphatidylethanolamine N-methyltransferase
7. Choline + Adenosine triphosphate => Phosphorylcholine + Adenosine diphosphate; enzyme: Choline/ethanolamine kinase (Chka)
8. Phosphorylcholine + Cytidine triphosphate + Hydrogen Ion => CDP-Choline + Pyrophosphate; enzyme: Choline-phosphate cytidylyltransferase (Pcyt1a)
9. CDP-Choline + DG(18:3(9Z,12Z,15Z)/18:2(9Z,12Z)/0:0) => Cytidine monophosphate + Hydrogen Ion + PC(18:3(9Z,12Z,15Z)/18:2(9Z,12Z)); enzyme: Choline/ethanolaminephosphotransferase
10. Phosphorylcholine => CDP-Choline; enzyme: Choline-phosphate cytidylyltransferase A (Pcyt2)
11. PS(18:3(9Z,12Z,15Z)/18:2(9Z,12Z)) => PE(18:3(9Z,12Z,15Z)/18:2(9Z,12Z)) + Carbon dioxide; enzyme: Phosphatidylserine decarboxylase

## Proteins
Ethanolamine-phosphate cytidylyltransferase (Pcyt2, Q6AZ30); Ethanolamine-phosphate cytidylyltransferase (Pcyt2, O88637); Phosphatidylethanolamine N-methyltransferase (Pemt, Q08388); Phosphatidylethanolamine N-methyltransferase (Pemt, Q5BK89); Choline-phosphate cytidylyltransferase; Choline/ethanolamine kinase; Choline/EthanolaminePhosphoTransferase

## Genes in the diagram
Pcyt1b, Etnk2, Selenoi, Pisd

## Metabolites
Adenosine diphosphate; Adenosine triphosphate; Carbon dioxide; CDP-Choline; CDP-ethanolamine; Choline; Cytidine monophosphate; Cytidine triphosphate; DG(18:3(9Z,12Z,15Z)/18:2(9Z,12Z)/0:0); Ethanolamine; Hydrogen Ion; O-Phosphoethanolamine; PC(18:3(9Z,12Z,15Z)/18:2(9Z,12Z)); PE(18:3(9Z,12Z,15Z)/18:2(9Z,12Z)); PE-NMe(18:3(9Z,12Z,15Z)/18:2(9Z,12Z)); PE-NMe2(18:3(9Z,12Z,15Z)/18:2(9Z,12Z)); Phosphorylcholine; PS(18:3(9Z,12Z,15Z)/18:2(9Z,12Z)); Pyrophosphate; S-Adenosylhomocysteine; S-Adenosylmethionine

## Summary
Phosphatidylcholines (PC) are a class of phospholipids that incorporate a phosphocholine headgroup into a diacylglycerol backbone. They are the most abundant phospholipid in eukaryotic cell membranes and has both structural and signalling roles. In eukaryotes, there exist two phosphatidylcholine biosynthesis pathways: the Kennedy pathway and the methylation pathway. The Kennedy pathway begins with the direct phosphorylation of free choline into phosphocholine followed by conversion into CDP-choline and subsequently phosphatidylcholine. It is the major synthesis route in animals. The methylation pathway involves the 3 successive methylations of phosphatidylethanolamine to form phosphatidylcholine. The first reaction of the Kennedy pathway involves the cytosol-localized enzyme choline/ethanolamine kinase catalyzing the conversion of choline into phosphocholine. Second, choline-phosphate cytidylyltransferase, localized to the endoplasmic reticulum membrane, catalyzes the conversion of phosphocholine to CDP-choline. Last, choline/ethanolaminephosphotransferase catalyzes phosphatidylcholine biosynthesis from CDP-choline. It requires either magnesium or manganese ions as cofactors. A parallel Kennedy pathway forms phosphatidylethanolamine from ethanolamine - the only difference being a different enzyme, ethanolamine-phosphate cytidylyltransferase, catalyzing the second step. Phosphatidylethanolamine is also synthesized from phosphatidylserine in the mitochondrial membrane by phosphatidylserine decarboxylase. Phosphatidylethanolamine funnels into the methylation pathway in which phosphatidylethanolamine N-methyltransferase (PEMT) then catalyzes three sequential N-methylation steps to convert phosphatidylethanolamine to phosphatidylcholine. PEMT uses S-adenosyl-L-methionine as a methyl donor.

## References
PMID 10493918, PMID 15489334, PMID 22673903, PMID 15057822, PMID 15632090